Pathway: Mismatch repair - Limnohabitans sp. YIMB22184
KEGG pathway liy03430
Organism: Limnohabitans sp. YIMB22184 (Prokaryotes > Bacteria > Betaproteobacteria > Limnohabitans)
Projected from a reference pathway through KEGG orthologs, so not all of it need apply to this organism.
Only part of this genome's gene assignments is listed here.
Class: Genetic Information Processing > Replication and repair

[Genes]
* dnaN (ACHEXL_00010): DNA polymerase III subunit beta [K02338; EC 2.7.7.7]
